# Nitrogen cycle - Opitutaceae bacterium TAV5
KEGG pathway obt01310
Organism: Opitutaceae bacterium TAV5 (Prokaryotes > Bacteria > Verrucomicrobiota > unclassified Opitutaceae)
The steps and any description are KEGG's general ones. This genome's genes are matched to them by orthology.
Class: Pathway map

[Reactions]
* Nitrogen => Ammonia. 16 ATP + Nitrogen + 8 Reduced ferredoxin + 8 H+ + 16 H2O <=> 16 Orthophosphate + 16 ADP + 8 Oxidized ferredoxin + 2 Ammonia + Hydrogen (R05185, EC 1.18.6.1). Catalysed by nitrogenase delta subunit: OPIT5_01840; nitrogenase molybdenum-iron protein alpha chain: OPIT5_01510, OPIT5_01835; nitrogenase iron protein NifH: nifH (OPIT5_01505), nifH (OPIT5_01830); nitrogenase molybdenum-iron protein beta chain: OPIT5_01515, OPIT5_01845.
* Nitrous oxide => Nitrogen. Nitrogen + 2 Ferricytochrome c + H2O <=> Nitrous oxide + 2 Ferrocytochrome c + 2 H+ (R02804, EC 1.7.2.4). Catalysed by nitrous-oxide reductase: OPIT5_23145.
* Nitrite => Ammonia. Ammonia + 2 H2O + 6 Oxidized ferredoxin <=> Nitrite + 6 Reduced ferredoxin + 6 H+ (R00790, EC 1.7.7.1). Catalysed by ferredoxin-nitrite reductase: OPIT5_22765.
* Nitrite => Ammonia. Ammonia + 2 H2O + 6 Ferricytochrome c <=> Nitrite + 6 Ferrocytochrome c + 6 H+ (R05712, EC 1.7.2.2). Catalysed by nitrite reductase (cytochrome c-552): nrfA (OPIT5_23115); cytochrome c nitrite reductase small subunit: OPIT5_23120.

[Modules complete in this genome]
* Nitrogen fixation, nitrogen => ammonia (M00175)
